blankName (saracardoso/Metabolic_Models): Beta oxidation of even-chain fatty acids (peroxisomal)
Organism: Homo sapiens
50 reactions and 9 genes.

reaction | equation | compartment | EC | gene rule | PMID
MAR03053 | 12,15,18,21-tetracosatetraenoyl-CoA + 11 CoA + 11 H2O + 11 NAD+ + 7 O2 → 12 acetyl-CoA + 11 H+ + 7 H2O2 + 11 NADH | peroxisome | - | - | - Closed in the default model.
MAR03054 | (9Z,12Z,15Z,18Z,21Z)-tetracosapentaenoyl-CoA + 11 CoA + 11 H2O + 11 NAD+ + 6 O2 → 12 acetyl-CoA + 11 H+ + 6 H2O2 + 11 NADH | peroxisome | - | - | - Closed in the default model.
MAR03055 | (9Z,12Z,15Z,18Z)-tetracosatetraenoyl-CoA + 11 CoA + 11 H2O + 11 NAD+ + 11 O2 → 12 acetyl-CoA + 3 H+ + 11 H2O2 + 11 NADH | peroxisome | - | - | - Closed in the default model.
MAR03057 | hexacosanoyl-CoA + O2 → (2E)-hexacosenoyl-CoA + H2O2 | peroxisome | 1.3.3.6 | ACOX3 or ACOX1 | 7876265, 17458872
MAR03058 | (2E)-hexacosenoyl-CoA + H2O → 3-hydroxyhexacosanoyl-CoA | peroxisome | 4.2.1.17 | HADHA and EHHADH and ECI1 and ECI2 | 16385454, 8902629, 9089413
MAR03059 | 3-hydroxyhexacosanoyl-CoA + NAD+ → 3-oxohexacosanoyl-CoA + H+ + NADH | peroxisome | 1.1.1.35, 1.1.1.211 | ACAA1 and EHHADH and HSD17B4 | 16385454, 8902629, 9089413
MAR03060 | 3-oxohexacosanoyl-CoA + CoA → acetyl-CoA + tetracosanoyl-CoA | peroxisome | 2.3.1.16 | ACAA1 and MYO5B | 1679347
MAR03062 | O2 + tetracosanoyl-CoA → (2E)-tetracosenoyl-CoA + H2O2 | peroxisome | 1.3.3.6 | ACOX3 or ACOX1 | -
MAR03063 | (2E)-tetracosenoyl-CoA + H2O → 3-hydroxytetracosanoyl-CoA | peroxisome | 4.2.1.17 | HADHA and EHHADH and ECI1 and ECI2 | -
MAR03064 | 3-hydroxytetracosanoyl-CoA + NAD+ → 3-oxotetracosanoyl-CoA + H+ + NADH | peroxisome | 1.1.1.35, 1.1.1.211 | ACAA1 and EHHADH and HSD17B4 | -
MAR03065 | 3-oxotetracosanoyl-CoA + CoA → acetyl-CoA + docosanoyl-CoA | peroxisome | 2.3.1.16 | ACAA1 and MYO5B | -
MAR03066 | docosanoyl-CoA + O2 → (2E)-docosenoyl-CoA + H2O2 | peroxisome | 1.3.3.6 | ACOX3 or ACOX1 | -
MAR03067 | (2E)-docosenoyl-CoA + H2O → 3-hydroxydocosanoyl-CoA | peroxisome | 4.2.1.17 | HADHA and EHHADH and ECI1 and ECI2 | -
MAR03068 | 3-hydroxydocosanoyl-CoA + NAD+ → 3-oxodocosanoyl-CoA + H+ + NADH | peroxisome | 1.1.1.35, 1.1.1.211 | ACAA1 and EHHADH and HSD17B4 | -
MAR03069 | 3-oxodocosanoyl-CoA + CoA → acetyl-CoA + eicosanoyl-CoA | peroxisome | 2.3.1.16 | ACAA1 and MYO5B | -
MAR03070 | eicosanoyl-CoA + O2 → (2E)-eicosenoyl-CoA + H2O2 | peroxisome | 1.3.3.6 | ACOX3 or ACOX1 | -
MAR03071 | (2E)-eicosenoyl-CoA + H2O → 3-hydroxyeicosanoyl-CoA | peroxisome | 4.2.1.17 | HADHA and EHHADH and ECI1 and ECI2 | -
MAR03072 | 3-hydroxyeicosanoyl-CoA + NAD+ → 3-oxoeicosanoyl-CoA + H+ + NADH | peroxisome | 1.1.1.35, 1.1.1.211 | ACAA1 and EHHADH and HSD17B4 | -
MAR03073 | 3-oxoeicosanoyl-CoA + CoA → acetyl-CoA + stearoyl-CoA | peroxisome | 2.3.1.16 | ACAA1 and MYO5B | -
MAR03074 | O2 + stearoyl-CoA → (2E)-octadecenoyl-CoA + H2O2 | peroxisome | 1.3.3.6 | ACOX3 or ACOX1 | -
MAR03075 | (2E)-octadecenoyl-CoA + H2O → 3-hydroxyoctadecanoyl-CoA | peroxisome | 4.2.1.17 | HADHA and EHHADH and ECI1 and ECI2 | -
MAR03076 | 3-hydroxyoctadecanoyl-CoA + NAD+ → 3-oxooctadecanoyl-CoA + H+ + NADH | peroxisome | 1.1.1.35, 1.1.1.211 | ACAA1 and EHHADH and HSD17B4 | -
MAR03077 | 3-oxooctadecanoyl-CoA + CoA → acetyl-CoA + palmitoyl-CoA | peroxisome | 2.3.1.16 | ACAA1 and MYO5B | -
MAR03078 | O2 + palmitoyl-CoA → (2E)-hexadecenoyl-CoA + H2O2 | peroxisome | 1.3.3.6 | ACOX3 or ACOX1 | 17603022, 6240978, 7876265 Closed in the default model.
MAR03079 | (2E)-hexadecenoyl-CoA + H2O → (S)-3-hydroxyhexadecanoyl-CoA | peroxisome | 4.2.1.17 | HADHA and EHHADH and ECI1 and ECI2 | 8012501, 8188243
MAR03080 | (S)-3-hydroxyhexadecanoyl-CoA + NAD+ → 3-oxopalmitoyl-CoA + H+ + NADH | peroxisome | 1.1.1.35, 1.1.1.211 | ACAA1 and EHHADH and HSD17B4 | 10231530, 10329704, 1550553, 1651711, 7150615, 8188243, 8687463, 9553139
MAR03081 | 3-oxopalmitoyl-CoA + CoA → acetyl-CoA + myristoyl-CoA | peroxisome | 2.3.1.16 | ACAA1 and MYO5B | 10706581, 1121274, 1679347, 3194209, 6378901, 8241273
MAR03082 | myristoyl-CoA + O2 → (2E)-tetradecenoyl-CoA + H2O2 | peroxisome | 1.3.3.6 | ACOX3 or ACOX1 | 17603022, 6240978, 7876265
MAR03083 | (2E)-tetradecenoyl-CoA + H2O → (S)-3-hydroxytetradecanoyl-CoA | peroxisome | 4.2.1.17 | HADHA and EHHADH and ECI1 and ECI2 | 8012501, 8188243
MAR03084 | (S)-3-hydroxytetradecanoyl-CoA + NAD+ → 3-oxotetradecanoyl-CoA + H+ + NADH | peroxisome | 1.1.1.35, 1.1.1.211 | ACAA1 and EHHADH and HSD17B4 | 10231530, 10329704, 1550553, 1651711, 7150615, 8188243, 8687463, 9553139
MAR03085 | 3-oxotetradecanoyl-CoA + CoA → acetyl-CoA + lauroyl-CoA | peroxisome | 2.3.1.16 | ACAA1 and MYO5B | 1121274, 1679347, 3194209, 6378901, 8241273
MAR03086 | lauroyl-CoA + O2 → (2E)-dodecenoyl-CoA + H2O2 | peroxisome | 1.3.3.6 | ACOX3 or ACOX1 | 17603022, 6240978, 7876265 Closed in the default model.
MAR03087 | (2E)-dodecenoyl-CoA + H2O → (S)-3-hydroxydodecanoyl-CoA | peroxisome | 4.2.1.17 | HADHA and EHHADH and ECI1 and ECI2 | 8012501, 8188243
MAR03088 | (S)-3-hydroxydodecanoyl-CoA + NAD+ → 3-oxododecanoyl-CoA + H+ + NADH | peroxisome | 1.1.1.35, 1.1.1.211 | ACAA1 and EHHADH and HSD17B4 | 10231530, 10329704, 1550553, 1651711, 7150615, 8188243, 8687463, 9553139
MAR03089 | 3-oxododecanoyl-CoA + CoA → acetyl-CoA + decanoyl-CoA | peroxisome | 2.3.1.16 | ACAA1 and MYO5B | 1121274, 1679347, 3194209, 6378901, 8241273
MAR03090 | decanoyl-CoA + O2 → (2E)-decenoyl-CoA + H2O2 | peroxisome | 1.3.3.6 | ACOX3 or ACOX1 | 17603022, 6240978, 7876265 Closed in the default model.
MAR03091 | (2E)-decenoyl-CoA + H2O → (S)-hydroxydecanoyl-CoA | peroxisome | 4.2.1.17 | HADHA and EHHADH and ECI1 and ECI2 | 8012501, 8188243
MAR03092 | (S)-hydroxydecanoyl-CoA + NAD+ → 3-oxodecanoyl-CoA + H+ + NADH | peroxisome | 1.1.1.35, 1.1.1.211 | ACAA1 and EHHADH and HSD17B4 | 10231530, 10329704, 1550553, 1651711, 7150615, 8188243, 8687463, 9553139
MAR03093 | 3-oxodecanoyl-CoA + CoA → acetyl-CoA + octanoyl-CoA | peroxisome | 2.3.1.16 | ACAA1 and MYO5B | 1121274, 1679347, 3194209, 6378901, 8241273
MAR03094 | O2 + octanoyl-CoA → (2E)-octenoyl-CoA + H2O2 | peroxisome | 1.3.3.6 | ACOX3 or ACOX1 | 13295225, 3597357
MAR03095 | (2E)-octenoyl-CoA + H2O → (S)-hydroxyoctanoyl-CoA | peroxisome | 4.2.1.17 | HADHA and EHHADH and ECI1 and ECI2 | 8012501, 8188243, 13295248
MAR03096 | (S)-hydroxyoctanoyl-CoA + NAD+ → 3-oxooctanoyl-CoA + H+ + NADH | peroxisome | 1.1.1.35, 1.1.1.211 | ACAA1 and EHHADH and HSD17B4 | 10231530, 10329704, 1550553, 1651711, 7150615, 8188243, 8687463, 9553139, 8687463
MAR03097 | 3-oxooctanoyl-CoA + CoA → acetyl-CoA + hexanoyl-CoA | peroxisome | 2.3.1.16 | ACAA1 and MYO5B | 1121274, 1679347, 3194209, 6378901, 8241273, 1550553
MAR03098 | hexanoyl-CoA + O2 → (2E)-hexenoyl-CoA + H2O2 | peroxisome | 1.3.3.6 | ACOX3 or ACOX1 | 13295225, 3597357
MAR03099 | (2E)-hexenoyl-CoA + H2O → (S)-hydroxyhexanoyl-CoA | peroxisome | 4.2.1.17 | HADHA and EHHADH and ECI1 and ECI2 | 8012501, 8188243
MAR03100 | (S)-hydroxyhexanoyl-CoA + NAD+ → 3-oxohexanoyl-CoA + H+ + NADH | peroxisome | 1.1.1.35, 1.1.1.211 | ACAA1 and EHHADH and HSD17B4 | 10231530, 10329704, 1550553, 1651711, 7150615, 8188243, 8687463, 9553139, 8687463
MAR03101 | 3-oxohexanoyl-CoA + CoA → acetyl-CoA + butyryl-CoA | peroxisome | 2.3.1.16 | ACAA1 and MYO5B | 10806397, 1121274, 1679347, 1735445, 1979337, 2048733, 3194209, 6378901, 8241273, 1550553
MAR03102 | butyryl-CoA + O2 → crotonyl-CoA + H2O2 | peroxisome | 1.3.3.6 | ACOX3 or ACOX1 | 13295225, 3597357
MAR03103 | crotonyl-CoA + H2O → (S)-3-hydroxybutyryl-CoA | peroxisome | 4.2.1.17 | HADHA and EHHADH and ECI1 and ECI2 | 1735445, 8012501, 8188243, 13295248
MAR03104 | (S)-3-hydroxybutyryl-CoA + NAD+ → acetoacetyl-CoA + H+ + NADH | peroxisome | 1.1.1.35, 1.1.1.211 | ACAA1 and EHHADH and HSD17B4 | 10231530, 10329704, 1651711, 1735445, 6773478, 7150615, 8188243, 8687463, 9553139, 8687463, 10231530

Genes: ACOX3, ACOX1, HADHA, EHHADH, ECI1, ECI2, ACAA1, HSD17B4, MYO5B